Butanoate metabolism in [Clostridium] sp. L2-50 (metagenomic species pangenome msp_0223)
Subsystem of Gut microbiome atlas model msp_0223, a genome-scale metabolic model of [Clostridium] sp. L2-50 (metagenomic species pangenome msp_0223). It holds 11 reactions.
The model file names no subsystems; reactions are grouped by the subsystem or pathway that their identifiers have in BiGG, VMH, KEGG or MetaCyc, so a group may be only a fragment of its pathway.

- NAD + CoA + Butanal => NADH + H+ + Butyryl-CoA in the cytosol. butyraldehyde:NAD+ oxidoreductase (CoA-acetylating) (EC 1.2.1.10, 1.2.1.57), no gene assigned.
- Phosphate + H+ + Butyryl-CoA <=> CoA + Butanoylphosphate in the cytosol. Butanoyl-CoA:orthophosphate butanoyltransferase (EC 2.3.1.19), no gene assigned.
- ADP + Butanoylphosphate => ATP + H+ + Butyrate in the cytosol. ATP:butyrate 1-phosphotransferase (EC 2.7.2.7), no gene assigned.
- Acetate + Butyryl-CoA => Acetyl-CoA + Butyrate in the cytosol. Butanoyl-CoA:acetate CoA-transferase (EC 2.8.3.8), no gene assigned.
- Acetyl-CoA + 4-Hydroxybutanoate <=> Acetate + 4-Hydroxybutyryl-CoA in the cytosol. acetyl-CoA: 4-hydroxybutanoate CoA transferase (EC 2.8.3.-), no gene assigned.
- 4-Hydroxybutyryl-CoA <=> H2O + 3-Butenoyl-CoA in the cytosol. 4-hydroxybutyryl-CoA dehydratase (EC 4.2.1.120), no gene assigned.
- 3-Butenoyl-CoA <=> Crotonyl-CoA in the cytosol. Vinylacetyl-CoA delta3-delta2-isomerase (EC 5.3.3.3), no gene assigned.
- NADH + H+ + 4-Oxobutanoate => NAD + 4-Hydroxybutanoate in the cytosol. 4-Hydroxybutanoate:NAD+ oxidoreductase (EC 1.1.1.61), no gene assigned.
- NADH + H+ + ACTN => NAD + (S,S)-2,3-Butanediol in the cytosol. (S,S)-Butane-2,3-diol:NAD+ oxidoreductase (EC 1.1.1.76), no gene assigned.
- NADH + H+ + Butanal => NAD + n-Butanol in the cytosol. rxn02527 (EC 1.1.1.-), no gene assigned.
- NADPH + H+ + Butanal <=> NADP + n-Butanol in the cytosol. rxn02528 (EC 1.1.1.-), no gene assigned.